Valine, leucine, and isoleucine metabolism in Helicobacter pylori Hp P 1
Subsystem of AGORA2 Helicobacter pylori Hp P 1, a genome-scale metabolic model of Helicobacter pylori Hp P 1, version 2.01. It holds 15 reactions and 8 genes.
Reactions are grouped by the subsystem they have in other AGORA2 strains.

1. (S)-2-Aceto-2-hydroxybutanoate isomerase (2AHBUTI), EC 1.1.1.86, 5.4.99.3
   (S)-2-Aceto-2-hydroxybutanoate ⇌ (R)-3-Hydroxy-3-methyl-2-oxopentanoate  (cytoplasm)
   Genes: AYS54_RS02740 or WP_001207547.1 or WP_001207547.1 or AYS54_RS02740

2. (R)-2,3-Dihydroxy-3-methylpentanoate:NADP+ oxidoreductase (23DHMPO), EC 1.1.1.86
   (R)-2,3-Dihydroxy-3-methylpentanoate + NADP+ ⇌ (R)-3-Hydroxy-3-methyl-2-oxopentanoate + H+ + NADPH  (cytoplasm)
   Genes: AYS54_RS02740 or WP_001207547.1 or AYS54_RS02740 or WP_001207547.1

3. acetolactate synthase (ACLS), EC 2.2.1.6
   H+ + 2 Pyruvate → (S)-2-Acetolactate + CO2  (cytoplasm)
   Genes: WP_001232591.1

4. (S)-2-Acetolactate isomerase (ALACI), EC 5.4.99.3, 1.1.1.86
   (S)-2-Acetolactate ⇌ 2-Oxo-3-hydroxyisovalerate  (cytoplasm)
   Genes: 992072.3.564.peg

5. ketol-acid reductoisomerase (2,3-dihydroxy-3-methylbutanoate) (KARA3), EC 1.1.1.86
   (R)-2,3-Dihydroxy-3-methylbutanoate + NADP+ ⇌ 2-Oxo-3-hydroxyisovalerate + H+ + NADPH  (cytoplasm)
   Genes: 992072.3.564.peg

6. ketol-acid reductoisomerase (2,3-dihydroxy-3-methylbutanoate) (KARA1), EC 1.1.1.86
   (R)-2,3-Dihydroxy-3-methylbutanoate + NADP+ ⇌ (S)-2-Acetolactate + H+ + NADPH  (cytoplasm)
   Genes: 992072.3.564.peg

7. pyruvatethiamin diphosphate acetaldehydetransferase (ACLS_a), EC 2.2.1.6
   H+ + Pyruvate + Thiamine diphosphate → CO2 + Hydroxy ethyl Thiamin diphosphate  (cytoplasm)
   Genes: WP_001232591.1

8. Isoleucine Transaminase (ILETA), EC 2.6.1.42
   2-Oxoglutarate + L-isoleucine ⇌ 3-methyl-2-oxopentanoate + L-glutamate  (cytoplasm)
   Genes: 992072.3.51_18.peg

9. 2-oxoisovalerate dehydrogenase (acylating; 3-methyl-2-oxopentanoate) (OIVD3), EC 1.2.1.25
   3-methyl-2-oxopentanoate + CoA + NAD+ → 2-methylbutanoyl-CoA(4-) + CO2 + NADH  (cytoplasm)

10. Leucine Transaminase (LEUTA), EC 2.6.1.42, 2.6.1.6, 2.6.1.67
   2-Oxoglutarate + L-leucine ⇌ 4-methyl-2-oxopentanoate + L-glutamate  (cytoplasm)
   Genes: 992072.3.51_18.peg

11. 2-oxoisovalerate dehydrogenase (acylating; 4-methyl-2-oxopentaoate) (OIVD1r), EC 1.2.1.25
   4-methyl-2-oxopentanoate + CoA + NAD+ ⇌ CO2 + Isovaleryl-CoA + NADH  (cytoplasm)

12. Valine Transaminase (VALTA), EC 2.6.1.42, 2.6.1.6
   2-Oxoglutarate + L-valine ⇌ 3-methyl-2-oxobutanoate + L-glutamate  (cytoplasm)
   Genes: 992072.3.51_18.peg

13. ketol-acid reductoisomerase (2-Acetolactate) (KARA2), EC 1.1.1.86
   (S)-2-Aceto-2-hydroxybutanoate + H+ + NADPH ⇌ (R)-2,3-Dihydroxy-3-methylpentanoate + NADP+  (cytoplasm)
   Genes: 992072.3.564.peg

14. 2-Methylacetyl-CoA thiolase (MACCOAT), EC 2.3.1.16
   2-methylacetoacetyl-CoA(4-) + CoA → Acetyl-CoA + Propanoyl-CoA  (cytoplasm)
   Genes: AYS54_RS04445

15. 3-oxoacid CoA-transferase (Succinyl-CoA: acetoacetate) (OCOAT1r), EC 2.8.3.5
   Acetoacetate + Succinyl-CoA ⇌ Acetoacetyl-CoA + Succinate  (cytoplasm)
   Genes: AYS54_RS04435 or AYS54_RS04440

Genes: AYS54_RS02740, WP_001207547.1, WP_001232591.1, 992072.3.564.peg, 992072.3.51_18.peg, AYS54_RS04445, AYS54_RS04435, AYS54_RS04440